Peptidoglycan biosynthesis in an organism or community that the file does not name
Subsystem of bin19.mdl (vicru93/Community-scale-metabolic-modelling-in-AD), a genome-scale metabolic model of an organism or community that the file does not name. It holds 8 reactions and 9 genes.
The model file names no subsystems; reactions are grouped by the subsystem or pathway that their identifiers have in BiGG, VMH, KEGG or MetaCyc, so a group may be only a fragment of its pathway.

reaction | equation | compartment | EC | gene rule | PMID
UDP-N-acetylmuramoyl-L-alanyl-D-glutamyl-L-lysine:alanyl-D-alanine | ATP + Ala-Ala + UDP-N-acetylmuramoyl-L-alanyl-gamma-D-glutamyl-L-lysine => ADP + Phosphate + H+ + UDPMurAc(oyl-L-Ala-D-gamma-Glu-L-Lys-D-Ala-D-Ala) | cytosol | 6.3.2.10 | bin19.fa_assembly.RAST.CDS.981_mRNA and bin19.fa_assembly.RAST.CDS.981 and bin19.fa_assembly.RAST.CDS.629 | -
UDPMurAc(oyl-L-Ala-D-gamma-Glu-L-Lys-D-Ala-D-Ala):undecaprenyl-phosphate phospho-N-acetylmuramoyl-pentapeptide-transferase | Undecaprenylphosphate + UDPMurAc(oyl-L-Ala-D-gamma-Glu-L-Lys-D-Ala-D-Ala) <=> UMP + MurAc(oyl-L-Ala-D-gamma-Glu-L-Lys-D-Ala-D-Ala)-diphospho- undecaprenol | cytosol | 2.7.8.13 | bin19.fa_assembly.RAST.CDS.1104 and bin19.fa_assembly.RAST.CDS.1104_mRNA | -
UDP-N-acetylmuramoyl-L-alanyl-gamma-D-glutamyl-meso-2,6-diaminopimeloyl-D-alanyl-D-alanine:undecaprenyl-phosphate phospho-N-acetylmuramoyl-pentapeptide-transferase | Undecaprenylphosphate + UDP-N-acetylmuramoyl-L-alanyl-D-glutamyl-6-carboxy-L-lysyl-D-alanyl- D-alanine <=> UMP + Undecaprenyl-diphospho-N-acetylmuramoyl-L-alanyl-D-glutamyl-meso-2-6-diaminopimeloyl-D-alanyl-D-alanine | cytosol | 2.7.8.13 | bin19.fa_assembly.RAST.CDS.1104 and bin19.fa_assembly.RAST.CDS.1104_mRNA | -
UDP-N-acetyl-D-glucosamine:undecaprenyl-diphospho-N-acetylmuramoyl-L-alanyl-gamma-D-glutamyl-meso-2,6-diaminopimeloyl-D-alanyl-D-alanine 4-beta-N-acetylglucosaminlytransferase | UDP-N-acetylglucosamine + Undecaprenyl-diphospho-N-acetylmuramoyl-L-alanyl-D-glutamyl-meso-2-6-diaminopimeloyl-D-alanyl-D-alanine <=> UDP + Undecaprenyl-diphospho-N-acetylmuramoyl--N-acetylglucosamine-L-ala-D-glu-meso-2-6-diaminopimeloyl-D-ala-D-ala | cytosol | 2.4.1.227 | bin19.fa_assembly.RAST.CDS.311_mRNA and bin19.fa_assembly.RAST.CDS.311 | -
Undecaprenyl-diphospho-N-acetylmuramoyl-(N-acetylglucosamine)- | ATP + NH3 + Undecaprenyl-diphospho-N-acetylmuramoyl--N-acetylglucosamine-L-ala-D-glu-meso-2-6-diaminopimeloyl-D-ala-D-ala => ADP + Phosphate + H+ + Undecaprenyl-diphospho-N-acetylmuramoyl-(N-acetylglucosamine)-L-alanyl-D-glutaminyl-meso-2,6-diaminopimeloyl-D-alanyl-D-alanine | cytosol | 6.3.1.2 | bin19.fa_assembly.RAST.CDS.1385_mRNA and bin19.fa_assembly.RAST.CDS.1385 | -
UDP-N-acetyl-D-glucosamine:N-acetyl-alpha-D-muramyl(oyl-L-Ala-gamma-D-Glu-L-Lys-D-Ala-D-Ala)-diphosphoundecaprenol 4-beta-N-acetylglucosaminlytransferase | UDP-N-acetylglucosamine + MurAc(oyl-L-Ala-D-gamma-Glu-L-Lys-D-Ala-D-Ala)-diphospho- undecaprenol <=> UDP + Undecaprenyl-diphospho-N-acetylmuramoyl-(N-acetylglucosamine)-L-alanyl-gamma-D-glutamyl-L-lysyl-D-alanyl-D-alanine | cytosol | 2.4.1.227 | bin19.fa_assembly.RAST.CDS.311_mRNA and bin19.fa_assembly.RAST.CDS.311 | -
Undecaprenyl-diphospho-N-acetylmuramoyl-(N-acetylglucosamine)-L-alanyl-gamma-D-glutamyl-L-lysyl-D-alanyl-D-alanine:ammonia ligase (ADP-forming) | ATP + NH3 + Undecaprenyl-diphospho-N-acetylmuramoyl-(N-acetylglucosamine)-L-alanyl-gamma-D-glutamyl-L-lysyl-D-alanyl-D-alanine => ADP + Phosphate + H+ + Undecaprenyl-diphospho-N-acetylmuramoyl-(N-acetylglucosamine)-L-alanyl-D-isoglutaminyl-L-lysyl-D-alanyl-D-alanine | cytosol | 6.3.5.- | bin19.fa_assembly.RAST.CDS.1385_mRNA and bin19.fa_assembly.RAST.CDS.1385 | -
Undecaprenyl-diphosphate phosphohydrolase | H2O + Bactoprenyl diphosphate => Phosphate + 2 H+ + Undecaprenylphosphate | cytosol | 3.6.1.27 | - | -